One subsystem of JX_bin_36_pep (JianfengLiu1/Biohydrogen_GEMs_iMeta), a genome-scale metabolic model of an organism or community that the file does not name: 3 reactions.
The model file names no subsystems; reactions are grouped by the subsystem or pathway that their identifiers have in BiGG, VMH, KEGG or MetaCyc, so a group may be only a fragment of its pathway.

- Cellulose (n=4 repeating units) [periplasm] => Cellulose (n=4 repeating units) [extracellular space]. Cellulose export system, no gene assigned.
- Carbon monoxide [extracellular space] <=> Carbon monoxide [periplasm]. Co transport via diffusion (extracellular to periplasm), spontaneous (no gene).
- FAD [periplasm] <=> FAD [extracellular space]. FAD transport, outer membrane, no gene assigned.

Subsystem: Transport, Outer Membrane